# De Novo Triacylglycerol Biosynthesis TG(18:1(11Z)/22:4(7Z,10Z,13Z,16Z)/18:4(6Z,9Z,12Z,15Z)) (SMP0171194)

Organism: Rattus norvegicus
Category: Metabolite Pathway / Metabolic
Propagated by homology from SMP0022006

## Description
A triglyceride (TG, triacylglycerol, TAG, or triacylglyceride) is an ester derived from glycerol and three fatty acids. Triglycerides are the main constituents of body fat in humans and other animals, as well as vegetable fat. They are also present in the blood to enable the bidirectional transference of adipose fat and blood glucose from the liver, and are a major component of human skin oils. (Wikipedia) De novo biosynthesis of triglycerides is also known as the phosphatidic acid pathway, and it is mainly associated with the liver and adipose tissue. All membrane-localized enzymes are coloured dark green in the image. First, dihydroxyacetone phosphate (or glycerone phosphate) from glycolysis is used by the cytosolic enzyme glycerol-3-phosphate dehydrogenase [NAD(+)] to synthesize sn-glycerol 3-phosphate. Second, the mitochondrial outer membrane enzyme glycerol-3-phosphate acyltransferase esterifies an acyl-group to the sn-1 position of sn-glycerol 3-phosphate to form 1-acyl-sn-glycerol 3-phosphate (lysophosphatidic acid or LPA). The next three steps are localized to the endoplasmic reticulum membrane. The enzyme 1-acyl-sn-glycerol-3-phosphate acyltransferase converts LPA into phosphatidic acid (1,2-diacyl-sn-glycerol 3-phosphate) by esterifying an acyl-group to the sn-2 position of the glycerol backbone. Next, magnesium-dependent phosphatidate phosphatase catalyzes the conversion of phosphatidic acid into diacylglycerol. Last, the enzyme diacylglycerol O-acyltransferase synthesizes triacylglycerol from diacylglycerol and a fatty acyl-CoA.

## Reactions among these elements
1. Dihydroxyacetone phosphate + NADH => Glycerol 3-phosphate + NAD; catalysed by Glycerol-3-phosphate dehydrogenase [NAD(+)], cytoplasmic
2. cis-Vaccenoyl-CoA + Glycerol 3-phosphate => Coenzyme A + LysoPA(18:1(11Z)/0:0); catalysed by Glycerol-3-phosphate acyltransferase (Gpat2), glycerol-3-phosphate acyltransferase
3. LysoPA(18:1(11Z)/0:0) + Adrenoyl-CoA => Coenzyme A + PA(18:1(11Z)/22:4(7Z,10Z,13Z,16Z)); catalysed by 1-Acyl-sn-glycerol-3-phosphate acyltransferase
4. PA(18:1(11Z)/22:4(7Z,10Z,13Z,16Z)) + Water => DG(18:1(11Z)/22:4(7Z,10Z,13Z,16Z)/0:0) + Phosphate; catalysed by Phosphatidate phosphatase
5. DG(18:1(11Z)/22:4(7Z,10Z,13Z,16Z)/0:0) + Stearidonoyl-CoA => TG(18:1(11Z)/22:4(7Z,10Z,13Z,16Z)/18:4(6Z,9Z,12Z,15Z)) + Coenzyme A; catalysed by Diacylglycerol O-acyltransferase

## Proteins
Glycerol-3-phosphate dehydrogenase [NAD(+)], cytoplasmic (Gpd1, Q5I0F4)

## Metabolites
Adrenoyl-CoA; cis-Vaccenoyl-CoA; Coenzyme A; DG(18:1(11Z)/22:4(7Z,10Z,13Z,16Z)/0:0); Dihydroxyacetone phosphate; Glycerol 3-phosphate; Hydrogen Ion; LysoPA(18:1(11Z)/0:0); NAD; NADH; PA(18:1(11Z)/22:4(7Z,10Z,13Z,16Z)); Phosphate; Stearidonoyl-CoA; TG(18:1(11Z)/22:4(7Z,10Z,13Z,16Z)/18:4(6Z,9Z,12Z,15Z)); Water

## References
PMID 15057822, PMID 22673903